De Novo Triacylglycerol Biosynthesis TG(14:0/20:3(5Z,8Z,11Z)/18:0) (PW169127)

Organism: Rattus norvegicus
Category: Metabolic
Propagated by homology from PW017396

Summary:
A triglyceride (TG, triacylglycerol, TAG, or triacylglyceride) is an ester derived from glycerol and three fatty acids. Triglycerides are the main constituents of body fat in humans and other animals, as well as vegetable fat. They are also present in the blood to enable the bidirectional transference of adipose fat and blood glucose from the liver, and are a major component of human skin oils. (Wikipedia) De novo biosynthesis of triglycerides is also known as the phosphatidic acid pathway, and it is mainly associated with the liver and adipose tissue. All membrane-localized enzymes are coloured dark green in the image. First, dihydroxyacetone phosphate (or glycerone phosphate) from glycolysis is used by the cytosolic enzyme glycerol-3-phosphate dehydrogenase [NAD(+)] to synthesize sn-glycerol 3-phosphate. Second, the mitochondrial outer membrane enzyme glycerol-3-phosphate acyltransferase esterifies an acyl-group to the sn-1 position of sn-glycerol 3-phosphate to form 1-acyl-sn-glycerol 3-phosphate (lysophosphatidic acid or LPA). The next three steps are localized to the endoplasmic reticulum membrane. The enzyme 1-acyl-sn-glycerol-3-phosphate acyltransferase converts LPA into phosphatidic acid (1,2-diacyl-sn-glycerol 3-phosphate) by esterifying an acyl-group to the sn-2 position of the glycerol backbone. Next, magnesium-dependent phosphatidate phosphatase catalyzes the conversion of phosphatidic acid into diacylglycerol. Last, the enzyme diacylglycerol O-acyltransferase synthesizes triacylglycerol from diacylglycerol and a fatty acyl-CoA.

Proteins:
Glycerol-3-phosphate dehydrogenase [NAD(+)], cytoplasmic (Gpd1, Q5I0F4)

Metabolites:
Coenzyme A; DG(14:0/20:3(5Z,8Z,11Z)/0:0); Dihydroxyacetone phosphate; Glycerol 3-phosphate; Hydrogen Ion; LysoPA(14:0/0:0); Meadoyl-CoA; NAD; NADH; PA(14:0/20:3(5Z,8Z,11Z)); Phosphate; Stearoyl-CoA; Tetradecanoyl-CoA ; TG(14:0/20:3(5Z,8Z,11Z)/18:0); Water

Reactions among these elements:
1. Dihydroxyacetone phosphate + NADH => Glycerol 3-phosphate + NAD; catalysed by Glycerol-3-phosphate dehydrogenase [NAD(+)], cytoplasmic
2. Tetradecanoyl-CoA  + Glycerol 3-phosphate => Coenzyme A + LysoPA(14:0/0:0); catalysed by Glycerol-3-phosphate acyltransferase (Gpat2), glycerol-3-phosphate acyltransferase
3. LysoPA(14:0/0:0) + Meadoyl-CoA => Coenzyme A + PA(14:0/20:3(5Z,8Z,11Z)); catalysed by 1-Acyl-sn-glycerol-3-phosphate acyltransferase
4. PA(14:0/20:3(5Z,8Z,11Z)) + Water => DG(14:0/20:3(5Z,8Z,11Z)/0:0) + Phosphate; catalysed by Phosphatidate phosphatase
5. DG(14:0/20:3(5Z,8Z,11Z)/0:0) + Stearoyl-CoA => TG(14:0/20:3(5Z,8Z,11Z)/18:0) + Coenzyme A; catalysed by Diacylglycerol O-acyltransferase